SRR9206302.asm1 (Gibbons-Lab/2021_microbiome_course_data): Purine metabolism
Organism: an organism or community that the file does not name
8 reactions and 5 genes.
The model file names no subsystems; reactions are grouped by the subsystem or pathway that their identifiers have in BiGG, VMH, KEGG or MetaCyc, so a group may be only a fragment of its pathway.

1. DGTP:pyruvate 2-O-phosphotransferase, cytosol (AGPOP), EC 2.7.1.40
   DGDP + H+ + Phosphoenolpyruvate -> DGTP + Pyruvate  (cytosol)
   Genes: k141_23_57

2. Allantoin transport in via proton symport (ALLTNt2r)
   Allantoin [extracellular space] + H+ [extracellular space] -> Allantoin [cytosol] + H+ [cytosol]

3. AP3S
   ADP + ATP + 4 H+ -> P1,P3-Bis(5-adenosyl) triphosphate + Diphosphate  (cytosol)
   Genes: k141_53_69

4. TPHAP
   H2O + P1,P3-Bis(5-adenosyl) triphosphate -> ADP + AMP + 5 H+  (cytosol)

5. Deoxyguanosine kinase (DGNSK), EC 2.7.1.113, 2.7.1.145, 2.7.1.74
   ATP + Deoxyguanosine -> ADP + DGMP + H+  (cytosol)
   Genes: k141_17_162 or k141_23_38

6. GDPDPKE
   ATP + GTP + 6 H+ -> AMP + PppGpp  (cytosol)
   Genes: k141_17_196

7. PPGPPDPE
   H2O + PppGpp -> GTP + 7 H+ + Diphosphate  (cytosol)
   Genes: k141_17_196

8. DATP:pyruvate O2-phosphotransferase Purine metabolism EC:2.7.1.40 (r0280)
   DADP + H+ + Phosphoenolpyruvate -> DATP + Pyruvate  (cytosol)
   Genes: k141_23_57

Genes: k141_23_57, k141_53_69, k141_17_162, k141_23_38, k141_17_196